Porphyrin and chlorophyll metabolism in Alicycliphilus denitrificans K601
Subsystem of KBase model GCF_000204645.1, a genome-scale metabolic model of Alicycliphilus denitrificans K601. It holds 28 reactions and 23 genes.
The model file names no subsystems; reactions are grouped by the subsystem or pathway that their identifiers have in BiGG, VMH, KEGG or MetaCyc, so a group may be only a fragment of its pathway.

1. Uroporphyrinogen I carboxy-lyase, EC 4.1.1.37
   4 H+ + UroporphyrinogenI <-> 4 CO2 + CoproporphyrinogenI  (cytosol)
   Genes: ALIDE2_RS21120

2. ATP:cob(I)yrinic acid-a,c-diamide Cobeta-adenosyltransferase, EC 2.5.1.17
   ATP + H+ + Cob(I)yrinate diamide <-> Triphosphate + Adenosyl cobyrinate diamide  (cytosol)
   Genes: ALIDE2_RS05690

3. ATP:cobinamide Cobeta-adenosyltransferase, EC 2.5.1.17
   ATP + H+ + Cobinamide <-> Triphosphate + Adenosyl cobinamide  (cytosol)
   Genes: ALIDE2_RS05690

4. Adenosyl cobinamide kinase, EC 2.7.1.156
   ATP + Adenosyl cobinamide <-> ADP + H+ + Adenosyl cobinamide phosphate  (cytosol)
   Genes: ALIDE2_RS05670

5. adenosylcobyric acid:(R)-1-aminopropan-2-yl phosphate ligase, EC 6.3.1.10
   ATP + (R)-1-Aminopropan-2-yl phosphate + Adenosylcobyric acid <-> ADP + Phosphate + H+ + Adenosyl cobinamide phosphate  (cytosol)
   Genes: ALIDE2_RS05990 and ALIDE2_RS18255

6. Adenosyl cobinamide phosphate guanyltransferase, EC 2.7.7.62
   GTP + Adenosyl cobinamide phosphate <-> PPi + H+ + Adenosylcobinamide-GDP  (cytosol)
   Genes: ALIDE2_RS05670

7. Adenosylcobalamin 5'-phosphate synthase, EC 2.7.8.26
   alpha-Ribazole + Adenosylcobinamide-GDP <-> H+ + GMP + Calomide  (cytosol)
   Genes: ALIDE2_RS03780

8. rxn04413, EC 2.7.1.156
   GTP + Adenosyl cobinamide <-> GDP + H+ + Adenosyl cobinamide phosphate  (cytosol)
   Genes: ALIDE2_RS05670

9. adenosylcobyric acid:(R)-1-aminopropan-2-ol ligase (ADP-forming), EC 6.3.1.10
   ATP + 1-Aminopropan-2-ol + Adenosylcobyric acid <-> ADP + Phosphate + H+ + Adenosyl cobinamide  (cytosol)
   Genes: ALIDE2_RS05990 and ALIDE2_RS18255

10. adenosylcobyric acid synthase (glutamine-hydrolysing), EC 6.3.5.10
   4 H2O + 4 ATP + 4 L-Glutamine + Adenosyl cobyrinate diamide <-> 4 ADP + 4 Phosphate + 4 L-Glutamate + 4 H+ + Adenosylcobyric acid  (cytosol)
   Genes: ALIDE2_RS06000

11. L-Glutamate:tRNA(Glu) ligase (AMP-forming), EC 6.1.1.17, 6.1.1.24
   ATP + L-Glutamate + tRNA-Glu -> PPi + AMP + H+ + L-Glutamyl-tRNA-Glu  (cytosol)
   Genes: ALIDE2_RS16905

12. L-glutamate-semialdehyde: NADP+ oxidoreductase(L-glutamyl-tRNA(Glu)-forming), EC 1.2.1.70
   NADPH + H+ + L-Glutamyl-tRNA-Glu <-> NADP + L-Glutamate1-semialdehyde + tRNA-Glu  (cytosol)
   Genes: ALIDE2_RS04495

13. (S)-4-Amino-5-oxopentanoate 4,5-aminomutase, EC 5.4.3.8
   5-Aminolevulinate <-> L-Glutamate1-semialdehyde  (cytosol)
   Genes: ALIDE2_RS19245

14. 5-aminolevulinate hydro-lyase (adding 5-aminolevulinate and cyclizing; porphobilinogen-forming), EC 4.2.1.24
   2 5-Aminolevulinate -> 2 H2O + H+ + Porphobilinogen  (cytosol)
   Genes: ALIDE2_RS01700

15. porphobilinogen:(4-[2-carboxyethyl]-3-[carboxymethyl]pyrrol-2-yl)methyltransferase (hydrolysing), EC 2.5.1.61, 4.3.1.8
   H2O + 4 Porphobilinogen -> 4 NH3 + Hydroxymethylbilane  (cytosol)
   Genes: ALIDE2_RS08245

16. Hydroxymethylbilane hydro-lyase(cyclizing), EC 4.2.1.75
   Hydroxymethylbilane <-> H2O + UroporphyrinogenIII  (cytosol)
   Genes: ALIDE2_RS08240

17. Uroporphyrinogen-III carboxy-lyase, EC 4.1.1.37
   4 H+ + UroporphyrinogenIII <-> 4 CO2 + CoproporphyrinogenIII  (cytosol)
   Genes: ALIDE2_RS21120

18. coproporphyrinogen-III:S-adenosyl-L-methionine oxidoreductase(decarboxylating), EC 1.3.98.3, 1.3.99.22
   2 S-Adenosyl-L-methionine + CoproporphyrinogenIII <-> 2 CO2 + 2 L-Methionine + ProtoporphyrinogenIX + 2 5'-Deoxyadenosine  (cytosol)
   Genes: ALIDE2_RS05630

19. Coproporphyrinogen:oxygen oxidoreductase(decarboxylating), EC 1.3.3.3
   O2 + 2 H+ + CoproporphyrinogenIII <-> 2 H2O + 2 CO2 + ProtoporphyrinogenIX  (cytosol)
   Genes: ALIDE2_RS11660

20. Protoporphyrinogen-IX:oxygen oxidoreductase, EC 1.3.3.4
   3 O2 + 2 ProtoporphyrinogenIX -> 6 H2O + 2 Protoporphyrin  (cytosol)

21. protoheme ferro-lyase (protoporphyrin-forming), EC 4.99.1.1
   Protoporphyrin + Fe2+ <-> Heme + 2 H+  (cytosol)
   Genes: ALIDE2_RS10560 and ALIDE2_RS14795

22. protoheme IX farnesyltransferase, EC 2.5.1.-
   H2O + Heme + Farnesyldiphosphate <-> PPi + H+ + hemeO  (cytosol)
   Genes: ALIDE2_RS19370 and ALIDE2_RS19640

23. L-threonine-O-3-phosphate carboxy-lyase, EC 4.1.1.81
   H+ + L-Threonine phosphate -> CO2 + (R)-1-Aminopropan-2-yl phosphate  (cytosol)
   Genes: ALIDE2_RS05995

24. Fe(II):oxygen oxidoreductase, EC 1.16.3.1
   O2 + 4 H+ + 4 Fe2+ <-> 2 H2O + 4 fe3  (cytosol)
   Genes: ALIDE2_RS21685

25. Nicotinate-nucleotide:dimethylbenzimidazole phospho-D-ribosyltransferase, EC 2.4.2.21
   Nicotinate ribonucleotide + Dimethylbenzimidazole <-> H+ + Niacin + alpha-Ribazole 5'-phosphate  (cytosol)
   Genes: ALIDE2_RS06005

26. alpha-ribazole 5-phosphate phosphatase, EC 3.1.3.73
   H2O + alpha-Ribazole 5'-phosphate -> Phosphate + alpha-Ribazole  (cytosol)
   Genes: ALIDE2_RS03775

27. S-Adenosyl-L-methionine:uroporphyrin-III C-methyltransferase, EC 1.3.1.76
   NAD + Precorrin 2 -> NADH + 2 H+ + Sirohydrochlorin  (cytosol)

28. S-Adenosyl-L-methionine:uroporphyrin-III C-methyltransferase, EC 4.99.1.4
   Sirohydrochlorin + Fe2+ -> 2 H+ + Siroheme  (cytosol)

Genes: ALIDE2_RS21120, ALIDE2_RS05990, ALIDE2_RS18255, ALIDE2_RS08245, ALIDE2_RS08240, ALIDE2_RS05690, ALIDE2_RS16905, ALIDE2_RS01700, ALIDE2_RS05995, ALIDE2_RS05670, ALIDE2_RS19245, ALIDE2_RS06000, ALIDE2_RS05630, ALIDE2_RS19370, ALIDE2_RS19640, ALIDE2_RS03775, ALIDE2_RS11660, ALIDE2_RS03780, ALIDE2_RS21685, ALIDE2_RS06005, ALIDE2_RS04495, ALIDE2_RS10560, ALIDE2_RS14795